Lysine metabolism in an organism or community that the file does not name
Subsystem of SRR9220139.asm1 (Gibbons-Lab/2021_microbiome_course_data), a genome-scale metabolic model of an organism or community that the file does not name. It holds 11 reactions and 11 genes.
The model file names no subsystems; reactions are grouped by the subsystem or pathway that their identifiers have in BiGG, VMH, KEGG or MetaCyc, so a group may be only a fragment of its pathway.

- 5-Aminopentanoate + 2-Oxoglutarate <-> L-Glutamate + 5-Oxopentanoate in the cytosol. 5-aminopentanoate:2-oxoglutarate aminotransferase (EC 2.6.1.48), encoded by k141_48_5.
- H2O + Nicotinamide adenine dinucleotide + 5-Oxopentanoate <-> Glutarate + 2 H+ + Nicotinamide adenine dinucleotide - reduced in the cytosol. Glutarate-semialdehyde:NAD+ oxidoreductase (EC 1.2.1.20), encoded by k141_108_16 or k141_48_4.
- ATP + Coenzyme A + Glutarate -> ADP + Glutaryl-CoA mitochondria + Phosphate in the cytosol. Glutaryl-CoA synthetase (EC 6.2.1.6), encoded by k141_140_157.
- S-Glutaryldihydrolipoamide + Coenzyme A <-> Dihydrolipoamide + Glutaryl-CoA mitochondria in the cytosol. Glutaryl CoAdihydrolipoamide S succinyltransferase (EC 2.3.1.61), encoded by k141_140_159 or k141_140_160.
- Flavin adenine dinucleotide oxidized + Glutaryl-CoA mitochondria + H+ -> Crotonoyl-CoA + CO2 + Flavin adenine dinucleotide reduced in the cytosol. Glutaryl-CoA dehydrogenase (citosol) (EC 1.3.8.6, 1.3.99.7), encoded by k141_261_80.
- 2-Oxoglutarate + Glutarate + O2 -> (S)-2-Hydroxyglutarate + CO2 + Succinate in the cytosol. Glutarate hydroxylase, encoded by k141_48_2.
- L-Lysine <-> D-Lysine in the cytosol. Lysine racemase (EC 5.1.1.5, 5.1.1.9), encoded by k141_54_20.
- Flavin adenine dinucleotide oxidized + H2O + D-Lysine -> 6-Amino-2-oxohexanoate + Flavin adenine dinucleotide reduced + Ammonium in the cytosol. D Amino acid dehydrogenase, encoded by k141_43_21.
- 2-Oxoglutarate + D-Lysine <-> 6-Amino-2-oxohexanoate + D-Glutamate in the cytosol. D Lysine2 oxoglutarate aminotransferase, encoded by k141_54_19.
- D-Lysine + Pyruvate <-> 6-Amino-2-oxohexanoate + D-Alanine in the cytosol. D Lysinepyruvate aminotransferase, encoded by k141_54_19.
- 2 Oxoadipate + H+ + Lipoamide -> S-Glutaryldihydrolipoamide + CO2 in the cytosol. 2 Oxoadipatelipoamde 2 oxidoreductase decarboxylating and acceptor succinylating (EC 1.2.4.2), encoded by k141_140_159.